A KEGG organism pathway
Organism: Pseudomonas aeruginosa B18 (Prokaryotes > Bacteria > other Gammaproteobacteria > Pseudomonas)
Projected from a reference pathway through KEGG orthologs, so not all of it need apply to this organism.

[Reactions]
  Chorismate <=> Isochorismate (R01717, EC 5.4.4.2). Catalysed by salicylate biosynthesis isochorismate synthase: B18_04300.
  2,3-Dihydroxybenzoate => Enterochelin. 6 ATP + 3 2,3-Dihydroxybenzoate + 3 L-Serine <=> Enterochelin + 6 AMP + 6 Diphosphate (R07644, EC 6.3.2.14). Catalysed by enterobactin synthetase component D / holo-[acyl-carrier protein] synthase: B18_17505.
  Isochorismate => Salicylate. Isochorismate <=> Salicylate + Pyruvate (R06602, EC 4.2.99.21). Catalysed by isochorismate pyruvate lyase: B18_04295.

[Other genes on the map]
  B18_04285: pyochelin biosynthesis protein PchD [K12238; EC 6.2.1.61]
  B18_04275: dihydroaeruginoic acid synthetase [K12239; EC 6.2.1.69]
  B18_04270: pyochelin synthetase [K12240; EC 6.2.1.69]
  B18_04265: pyochelin biosynthesis protein PchG [K12241]

This pathway is Biosynthesis of siderophore group nonribosomal peptides - Pseudomonas aeruginosa B18.
KEGG pathway sech01053
Class: Metabolism > Metabolism of terpenoids and polyketides
